ATP biosynthesis in an organism or community that the file does not name
Subsystem of B22L (wtscott31/megasphaera-mjr8396c-gem), a genome-scale metabolic model of an organism or community that the file does not name. It holds 3 reactions and 2 genes.

1. ATP phosphohydrolase (protein-secreting) (rxn00062_c0), EC 7.1.2.2
   H2O + ATP -> Phosphate + H+ + ADP  (cytosol)
   Genes: NZ_CP007443_1_1615 or NZ_CP007443_1_1713

2. F(1)-ATPase (rxn08173_c0), EC 7.1.2.2
   Phosphate [cytosol] + ADP [cytosol] + 4 H+ [extracellular space] -> H2O [cytosol] + 3 H+ [cytosol] + ATP [cytosol]
   Genes: NZ_CP007443_1_1615

3. ATP synthase (three protons for one ATP) (rxn13766_c0), EC 7.1.2.2
   H2O [cytosol] + 2 H+ [cytosol] + ATP [cytosol] -> Phosphate [cytosol] + ADP [cytosol] + 3 H+ [extracellular space]
   Genes: NZ_CP007443_1_1615

Genes: NZ_CP007443_1_1615, NZ_CP007443_1_1713